# Biosynthesis of amino acids - Lentzea xerophila
KEGG pathway lxr01230
Organism: Lentzea xerophila (Prokaryotes > Bacteria > Actinomycetota > Lentzea)
Projected from a reference pathway through KEGG orthologs, so not all of it need apply to this organism.
Only part of this genome's gene assignments is listed here.
Class: Pathway map

Valine/isoleucine biosynthesis, pyruvate => valine / 2-oxobutanoate => isoleucine (module M00019, complete in this genome)
Step 1: Pyruvate => (S)-2-Acetolactate. (S)-2-Acetolactate + CO2 <=> 2 Pyruvate (R00226, EC 2.2.1.6). Catalysed by acetolactate synthase I/III small subunit: ilvN (ACRSBM_03990), ilvN (ACRSBM_30435).
Step 2: (S)-2-Acetolactate <=> 3-Hydroxy-3-methyl-2-oxobutanoic acid (R05071, EC 1.1.1.86). Catalysed by ketol-acid reductoisomerase: ilvC (ACRSBM_03995).
Step 3: 3-Hydroxy-3-methyl-2-oxobutanoic acid => (R)-2,3-Dihydroxy-3-methylbutanoate. (R)-2,3-Dihydroxy-3-methylbutanoate + NADP+ <=> 3-Hydroxy-3-methyl-2-oxobutanoic acid + NADPH + H+ (R04440, EC 1.1.1.86). Catalysed by ketol-acid reductoisomerase: ilvC.
- Alternative to steps 2-3: (S)-2-Acetolactate => (R)-2,3-Dihydroxy-3-methylbutanoate. (R)-2,3-Dihydroxy-3-methylbutanoate + NADP+ <=> (S)-2-Acetolactate + NADPH + H+ (R04439, EC 1.1.1.86). Catalysed by ketol-acid reductoisomerase: ilvC.
Step 4: (R)-2,3-Dihydroxy-3-methylbutanoate => 3-Methyl-2-oxobutanoic acid. (R)-2,3-Dihydroxy-3-methylbutanoate <=> 3-Methyl-2-oxobutanoic acid + H2O (R04441, EC 4.2.1.9). Catalysed by dihydroxy-acid dehydratase: ilvD (ACRSBM_23165).
Step 5: 3-Methyl-2-oxobutanoic acid <=> L-Valine. Reaction R01214.
Step 6: New starting compound: 2-Oxobutanoate => (S)-2-Aceto-2-hydroxybutanoate. Pyruvate + 2-Oxobutanoate <=> (S)-2-Aceto-2-hydroxybutanoate + CO2 (R08648, EC 2.2.1.6). Catalysed by acetolactate synthase I/III small subunit: ilvN.
Step 7: (S)-2-Aceto-2-hydroxybutanoate <=> (R)-3-Hydroxy-3-methyl-2-oxopentanoate (R05069, EC 1.1.1.86). Catalysed by ketol-acid reductoisomerase: ilvC.
Step 8: (R)-3-Hydroxy-3-methyl-2-oxopentanoate => (R)-2,3-Dihydroxy-3-methylpentanoate. (R)-2,3-Dihydroxy-3-methylpentanoate + NADP+ <=> (R)-3-Hydroxy-3-methyl-2-oxopentanoate + NADPH + H+ (R05068, EC 1.1.1.86). Catalysed by ketol-acid reductoisomerase: ilvC.
Step 9: (R)-2,3-Dihydroxy-3-methylpentanoate => (S)-3-Methyl-2-oxopentanoic acid. (R)-2,3-Dihydroxy-3-methylpentanoate <=> (S)-3-Methyl-2-oxopentanoic acid + H2O (R05070, EC 4.2.1.9). Catalysed by dihydroxy-acid dehydratase: ilvD.
Step 10: (S)-3-Methyl-2-oxopentanoic acid <=> L-Isoleucine. Reaction R02199.

Lysine biosynthesis, succinyl-DAP pathway, aspartate => lysine (module M00016, complete in this genome)
Step 1: L-Aspartate => 4-Phospho-L-aspartate. Reaction R00480.
Step 2: 4-Phospho-L-aspartate => L-Aspartate 4-semialdehyde. Reaction R02291.
Step 3: L-Aspartate 4-semialdehyde => (2S,4S)-4-Hydroxy-2,3,4,5-tetrahydrodipicolinate. Reaction R10147.
Step 4: (2S,4S)-4-Hydroxy-2,3,4,5-tetrahydrodipicolinate => 2,3,4,5-Tetrahydrodipicolinate. 2,3,4,5-Tetrahydrodipicolinate + NAD+ + H2O <=> (2S,4S)-4-Hydroxy-2,3,4,5-tetrahydrodipicolinate + NADH + H+ (R04198, EC 1.17.1.8). Catalysed by 4-hydroxy-tetrahydrodipicolinate reductase: dapB (ACRSBM_05195). Alternatively: 2,3,4,5-Tetrahydrodipicolinate + NADP+ + H2O <=> (2S,4S)-4-Hydroxy-2,3,4,5-tetrahydrodipicolinate + NADPH + H+ (R04199, EC 1.17.1.8). Catalysed by 4-hydroxy-tetrahydrodipicolinate reductase: dapB.
Step 5: 2,3,4,5-Tetrahydrodipicolinate => N-Succinyl-2-L-amino-6-oxoheptanedioate. Succinyl-CoA + 2,3,4,5-Tetrahydrodipicolinate + H2O <=> CoA + N-Succinyl-2-L-amino-6-oxoheptanedioate (R04365, EC 2.3.1.117). Catalysed by 2,3,4,5-tetrahydropyridine-2,6-dicarboxylate N-succinyltransferase: dapD (ACRSBM_35890).
Step 6: N-Succinyl-2-L-amino-6-oxoheptanedioate => N-Succinyl-LL-2,6-diaminoheptanedioate. N-Succinyl-LL-2,6-diaminoheptanedioate + 2-Oxoglutarate <=> N-Succinyl-2-L-amino-6-oxoheptanedioate + L-Glutamate (R04475, EC 2.6.1.17). Catalysed by acetylornithine/N-succinyldiaminopimelate aminotransferase: ACRSBM_07210; N-succinyldiaminopimelate aminotransferase: ACRSBM_42355.
Step 7: N-Succinyl-LL-2,6-diaminoheptanedioate => LL-2,6-Diaminoheptanedioate. Reaction R02734.
Step 8: LL-2,6-Diaminoheptanedioate <=> meso-2,6-Diaminoheptanedioate (R02735, EC 5.1.1.7). Catalysed by diaminopimelate epimerase: dapF (ACRSBM_29570).
Step 9: meso-2,6-Diaminoheptanedioate => L-Lysine. meso-2,6-Diaminoheptanedioate <=> L-Lysine + CO2 (R00451, EC 4.1.1.20). Catalysed by diaminopimelate decarboxylase: lysA (ACRSBM_02655), lysA (ACRSBM_19795).

Glycolysis, core module involving three-carbon compounds (module M00002, complete in this genome)
Step 1: Glycerone phosphate <=> D-Glyceraldehyde 3-phosphate. D-Glyceraldehyde 3-phosphate <=> Glycerone phosphate (R01015, EC 5.3.1.1). Catalysed by triosephosphate isomerase (TIM): tpiA (ACRSBM_09765).
Step 2: D-Glyceraldehyde 3-phosphate <=> 3-Phospho-D-glyceroyl phosphate. D-Glyceraldehyde 3-phosphate + Orthophosphate + NAD+ <=> 3-Phospho-D-glyceroyl phosphate + NADH + H+ (R01061, EC 1.2.1.12). Catalysed by glyceraldehyde 3-phosphate dehydrogenase (phosphorylating): gap (ACRSBM_09755).
Step 3: 3-Phospho-D-glyceroyl phosphate <=> 3-Phospho-D-glycerate. Reaction R01512.
Step 4: 3-Phospho-D-glycerate <=> 2-Phospho-D-glycerate. 2-Phospho-D-glycerate <=> 3-Phospho-D-glycerate (R01518, EC 5.4.2.11). Catalysed by 2,3-bisphosphoglycerate-dependent phosphoglycerate mutase: ACRSBM_42520.
Step 5: 2-Phospho-D-glycerate <=> Phosphoenolpyruvate. 2-Phospho-D-glycerate <=> Phosphoenolpyruvate + H2O (R00658, EC 4.2.1.11). Catalysed by enolase 1/2/3: eno (ACRSBM_36550).
Step 6: Phosphoenolpyruvate => Pyruvate. ATP + Pyruvate <=> ADP + Phosphoenolpyruvate (R00200, EC 2.7.1.40). Catalysed by pyruvate kinase: pyk (ACRSBM_06080).

Ornithine biosynthesis, glutamate => ornithine (module M00028, complete in this genome)
Step 1: L-Glutamate => N-Acetyl-L-glutamate. Acetyl-CoA + L-Glutamate <=> CoA + N-Acetyl-L-glutamate (R00259, EC 2.3.1.1). Catalysed by N-acetylglutamate synthase: ACRSBM_35910.
Step 2: N-Acetyl-L-glutamate => N-Acetyl-L-glutamate 5-phosphate. ATP + N-Acetyl-L-glutamate <=> ADP + N-Acetyl-L-glutamate 5-phosphate (R02649, EC 2.7.2.8). Catalysed by acetylglutamate kinase: argB (ACRSBM_07205).
Step 3: N-Acetyl-L-glutamate 5-phosphate => N-Acetyl-L-glutamate 5-semialdehyde. N-Acetyl-L-glutamate 5-semialdehyde + Orthophosphate + NADP+ <=> N-Acetyl-L-glutamate 5-phosphate + NADPH + H+ (R03443, EC 1.2.1.38). Catalysed by N-acetyl-gamma-glutamyl-phosphate reductase: argC (ACRSBM_07195).
Step 4: N-Acetyl-L-glutamate 5-semialdehyde => N-Acetylornithine. N-Acetylornithine + 2-Oxoglutarate <=> N-Acetyl-L-glutamate 5-semialdehyde + L-Glutamate (R02283, EC 2.6.1.11). Catalysed by acetylornithine/N-succinyldiaminopimelate aminotransferase: ACRSBM_07210.
Step 5: N-Acetylornithine => L-Ornithine. Reaction R00669 or R02282.

Serine biosynthesis, glycerate-3P => serine (module M00020, complete in this genome)
Step 1: 3-Phospho-D-glycerate <=> 3-Phosphonooxypyruvate. 3-Phospho-D-glycerate + NAD+ <=> 3-Phosphonooxypyruvate + NADH + H+ (R01513, EC 1.1.1.95). Catalysed by D-3-phosphoglycerate dehydrogenase / 2-oxoglutarate reductase: serA (ACRSBM_04020).
Step 2: 3-Phosphonooxypyruvate <=> O-Phospho-L-serine. O-Phospho-L-serine + 2-Oxoglutarate <=> 3-Phosphonooxypyruvate + L-Glutamate (R04173, EC 2.6.1.52). Catalysed by phosphoserine aminotransferase: serC (ACRSBM_37370).
Step 3: O-Phospho-L-serine => L-Serine. O-Phospho-L-serine + H2O <=> L-Serine + Orthophosphate (R00582, EC 3.1.3.3). Catalysed by phosphoserine phosphatase: serB (ACRSBM_33250).

Citrate cycle, first carbon oxidation, oxaloacetate => 2-oxoglutarate (module M00010, complete in this genome)
Step 1: Oxaloacetate + Acetyl-CoA => Citrate. Citrate + CoA <=> Acetyl-CoA + H2O + Oxaloacetate (R00351, EC 2.3.3.1). Catalysed by citrate synthase: ACRSBM_14190.
Step 2: Citrate => Isocitrate. Reaction R01325 then R01900 or R01324.
Step 3: Isocitrate => 2-Oxoglutarate. Isocitrate + NADP+ <=> Oxalosuccinate + NADPH + H+ (R01899, EC 1.1.1.42). Catalysed by isocitrate dehydrogenase: ACRSBM_00395. Then: Oxalosuccinate <=> 2-Oxoglutarate + CO2 (R00268, EC 1.1.1.42). Catalysed by isocitrate dehydrogenase: ACRSBM_00395. Alternatively: Isocitrate + NADP+ <=> 2-Oxoglutarate + CO2 + NADPH + H+ (R00267, EC 1.1.1.42). Catalysed by isocitrate dehydrogenase: ACRSBM_00395.

Proline biosynthesis, glutamate => proline (module M00015, complete in this genome)
Step 1: L-Glutamate => L-Glutamyl 5-phosphate. ATP + L-Glutamate <=> ADP + L-Glutamyl 5-phosphate (R00239, EC 2.7.2.11). Catalysed by glutamate 5-kinase: proB (ACRSBM_31445).
Step 2: L-Glutamyl 5-phosphate => L-Glutamate 5-semialdehyde. Reaction R03313.
Step 3: L-Glutamate 5-semialdehyde => (S)-1-Pyrroline-5-carboxylate. L-Glutamate 5-semialdehyde <=> (S)-1-Pyrroline-5-carboxylate + H2O (R03314). Non-enzymatic.
Step 4: (S)-1-Pyrroline-5-carboxylate => L-Proline. L-Proline + NADP+ <=> (S)-1-Pyrroline-5-carboxylate + NADPH + H+ (R01251, EC 1.5.1.2). Catalysed by pyrroline-5-carboxylate reductase: proC (ACRSBM_42560).

Arginine biosynthesis, glutamate => acetylcitrulline => arginine (module M00845, partly present)
Step 1: L-Glutamate => N-Acetyl-L-glutamate. Reaction R00259 (ACRSBM_35910), as in step 1 of module M00028.
Step 2: N-Acetyl-L-glutamate => N-Acetyl-L-glutamate 5-phosphate. Reaction R02649 (argB), as in step 2 of module M00028.
Step 3: N-Acetyl-L-glutamate 5-phosphate => N-Acetyl-L-glutamate 5-semialdehyde. Reaction R03443 (argC), as in step 3 of module M00028.
Step 4: N-Acetyl-L-glutamate 5-semialdehyde => N-Acetylornithine. Reaction R02283 (ACRSBM_07210), as in step 4 of module M00028.
Step 5: N-Acetylornithine + Carbamoyl phosphate => N-Acetyl-L-citrulline. Reaction R07245.
Step 6: N-Acetyl-L-citrulline => L-Citrulline. Reaction R09107.
Step 7: L-Citrulline + L-Aspartate => N-(L-Arginino)succinate. ATP + L-Citrulline + L-Aspartate <=> AMP + Diphosphate + N-(L-Arginino)succinate (R01954, EC 6.3.4.5). Catalysed by argininosuccinate synthase: argG (ACRSBM_20125).
Step 8: N-(L-Arginino)succinate => L-Arginine + Fumarate. N-(L-Arginino)succinate <=> Fumarate + L-Arginine (R01086, EC 4.3.2.1). Catalysed by argininosuccinate lyase: argH (ACRSBM_07230).

Shikimate pathway, phosphoenolpyruvate + erythrose-4P => chorismate (module M00022, partly present)
Step 1: Phosphoenolpyruvate + D-Erythrose 4-phosphate => 2-Dehydro-3-deoxy-D-arabino-heptonate 7-phosphate. Reaction R01826.
Step 2: 2-Dehydro-3-deoxy-D-arabino-heptonate 7-phosphate => 3-Dehydroquinate. 2-Dehydro-3-deoxy-D-arabino-heptonate 7-phosphate <=> 3-Dehydroquinate + Orthophosphate (R03083, EC 4.2.3.4). Catalysed by 3-dehydroquinate synthase: aroB (ACRSBM_10975).
Step 3: 3-Dehydroquinate => 3-Dehydroshikimate. 3-Dehydroquinate <=> 3-Dehydroshikimate + H2O (R03084, EC 4.2.1.10). Catalysed by 3-dehydroquinate dehydratase II: aroQ (ACRSBM_10980).
Step 4: 3-Dehydroshikimate => Shikimate. Reaction R02413.
Step 5: Shikimate => Shikimate 3-phosphate. ATP + Shikimate <=> ADP + Shikimate 3-phosphate (R02412, EC 2.7.1.71). Catalysed by shikimate kinase: ACRSBM_10970.
Step 6: Shikimate 3-phosphate => 5-O-(1-Carboxyvinyl)-3-phosphoshikimate. Phosphoenolpyruvate + Shikimate 3-phosphate <=> Orthophosphate + 5-O-(1-Carboxyvinyl)-3-phosphoshikimate (R03460, EC 2.5.1.19). Catalysed by 3-phosphoshikimate 1-carboxyvinyltransferase: aroA (ACRSBM_01395).
Step 7: 5-O-(1-Carboxyvinyl)-3-phosphoshikimate => Chorismate. 5-O-(1-Carboxyvinyl)-3-phosphoshikimate <=> Chorismate + Orthophosphate (R01714, EC 4.2.3.5). Catalysed by chorismate synthase: aroC (ACRSBM_10965).

Phenylalanine biosynthesis, chorismate => phenylpyruvate => phenylalanine (module M00024, partly present)
Step 1: Chorismate <=> Prephenate (R01715, EC 5.4.99.5). Catalysed by chorismate mutase: aroH (ACRSBM_28350).
Step 2: Prephenate => Phenylpyruvate. Prephenate <=> Phenylpyruvate + H2O + CO2 (R01373, EC 4.2.1.51). Catalysed by prephenate dehydratase: pheA (ACRSBM_39615).
Step 3: Phenylpyruvate => L-Phenylalanine. Reaction R00694.

Further reactions
- L-Homoserine => O-Phospho-L-homoserine. ATP + L-Homoserine <=> ADP + O-Phospho-L-homoserine (R01771, EC 2.7.1.39). Catalysed by homoserine kinase: thrB (ACRSBM_02670).
- L-Homocysteine => L-Methionine. 5-Methyltetrahydrofolate + L-Homocysteine <=> Tetrahydrofolate + L-Methionine (R00946, EC 2.1.1.13). Catalysed by 5-methyltetrahydrofolate--homocysteine methyltransferase: metH (ACRSBM_11500), metH (ACRSBM_22530).
- L-Methionine => S-Adenosyl-L-methionine. Orthophosphate + Diphosphate + S-Adenosyl-L-methionine <=> ATP + L-Methionine + H2O (R00177, EC 2.5.1.6). Catalysed by S-adenosylmethionine synthetase: metK (ACRSBM_11085), metK (ACRSBM_15610), metK (ACRSBM_17210).
- L-Cystathionine => L-Cysteine. L-Cystathionine + H2O <=> L-Cysteine + Ammonia + 2-Oxobutanoate (R01001, EC 4.4.1.1). Catalysed by cystathionine gamma-lyase: ACRSBM_04155.
- Indoleglycerol phosphate => L-Tryptophan. L-Serine + Indoleglycerol phosphate <=> L-Tryptophan + D-Glyceraldehyde 3-phosphate + H2O (R02722, EC 4.2.1.20). Catalysed by tryptophan synthase alpha chain: trpA (ACRSBM_05990), trpA (ACRSBM_14745).
- D-Erythrose 4-phosphate + D-Fructose 6-phosphate <=> Sedoheptulose 7-phosphate + D-Glyceraldehyde 3-phosphate. Sedoheptulose 7-phosphate + D-Glyceraldehyde 3-phosphate <=> D-Erythrose 4-phosphate + D-Fructose 6-phosphate (R08575, EC 2.2.1.2). Catalysed by transaldolase: tal (ACRSBM_09865).
- D-Xylulose 5-phosphate <=> D-Ribulose 5-phosphate. D-Ribulose 5-phosphate <=> D-Xylulose 5-phosphate (R01529, EC 5.1.3.1). Catalysed by ribulose-phosphate 3-epimerase: rpe (ACRSBM_11155).
- O-Phospho-L-homoserine => L-Threonine. O-Phospho-L-homoserine + H2O <=> L-Threonine + Orthophosphate (R01466, EC 4.2.3.1). Catalysed by threonine synthase: thrC (ACRSBM_02665).
- D-Fructose 1,6-bisphosphate <=> D-Glyceraldehyde 3-phosphate. D-Fructose 1,6-bisphosphate <=> Glycerone phosphate + D-Glyceraldehyde 3-phosphate (R01068, EC 4.1.2.13). Catalysed by fructose-bisphosphate aldolase, class II: fbaA (ACRSBM_41430).
- (R)-2-Methylmalate => 2-Methylmaleate. (R)-2-Methylmalate <=> 2-Methylmaleate + H2O (R03896, EC 4.2.1.35). Catalysed by 3-isopropylmalate/(R)-2-methylmalate dehydratase large subunit: leuC (ACRSBM_04095); 3-isopropylmalate/(R)-2-methylmalate dehydratase small subunit: leuD (ACRSBM_04100).
- 2-Methylmaleate => D-erythro-3-Methylmalate. 2-Methylmaleate + H2O <=> D-erythro-3-Methylmalate (R03898, EC 4.2.1.35). Catalysed by 3-isopropylmalate/(R)-2-methylmalate dehydratase large subunit: leuC; 3-isopropylmalate/(R)-2-methylmalate dehydratase small subunit: leuD.
- L-Arogenate => L-Phenylalanine. L-Arogenate <=> L-Phenylalanine + H2O + CO2 (R00691, EC 4.2.1.51). Catalysed by prephenate dehydratase: pheA.
- L-Serine => O-Acetyl-L-serine. L-Serine + Acetyl-CoA <=> O-Acetyl-L-serine + CoA (R00586, EC 2.3.1.30). Catalysed by serine O-acetyltransferase: epsC (ACRSBM_14960).
- 5-Phospho-alpha-D-ribose 1-diphosphate => 1-(5-Phospho-D-ribosyl)-ATP. 1-(5-Phospho-D-ribosyl)-ATP + Diphosphate <=> ATP + 5-Phospho-alpha-D-ribose 1-diphosphate (R01071, EC 2.4.2.17). Catalysed by ATP phosphoribosyltransferase: hisG (ACRSBM_11545).
- Phosphoribosyl-AMP => 5-(5-Phospho-D-ribosylaminoformimino)-1-(5-phosphoribosyl)-imidazole-4-carboxamide. Phosphoribosyl-AMP + H2O <=> 5-(5-Phospho-D-ribosylaminoformimino)-1-(5-phosphoribosyl)-imidazole-4-carboxamide (R04037, EC 3.5.4.19). Catalysed by phosphoribosyl-AMP cyclohydrolase: hisI (ACRSBM_05950).
- N-(5'-Phospho-D-1'-ribulosylformimino)-5-amino-1-(5''-phospho-D-ribosyl)-4-imidazolecarboxamide => D-erythro-1-(Imidazol-4-yl)glycerol 3-phosphate. N-(5'-Phospho-D-1'-ribulosylformimino)-5-amino-1-(5''-phospho-D-ribosyl)-4-imidazolecarboxamide + L-Glutamine <=> D-erythro-1-(Imidazol-4-yl)glycerol 3-phosphate + 1-(5'-Phosphoribosyl)-5-amino-4-imidazolecarboxamide + L-Glutamate (R04558, EC 4.3.2.10). Catalysed by imidazole glycerol-phosphate synthase subunit HisF: hisF (ACRSBM_05940); imidazole glycerol-phosphate synthase subunit HisH: hisH (ACRSBM_05920).
- L-Aspartate 4-semialdehyde => L-2,4-Diaminobutanoate. L-Glutamate + L-Aspartate 4-semialdehyde <=> 2-Oxoglutarate + L-2,4-Diaminobutanoate (R06977, EC 2.6.1.76). Catalysed by diaminobutyrate-2-oxoglutarate transaminase: ectB (ACRSBM_15140), ectB (ACRSBM_20880).
- 3-Methyl-2-oxobutanoic acid => alpha-Isopropylmalate. alpha-Isopropylmalate + CoA <=> Acetyl-CoA + 3-Methyl-2-oxobutanoic acid + H2O (R01213, EC 2.3.3.13). Catalysed by 2-isopropylmalate synthase: cimA (ACRSBM_04055).
- alpha-Isopropylmalate => (2R,3S)-3-Isopropylmalate. (2R,3S)-3-Isopropylmalate <=> alpha-Isopropylmalate (R10170, EC 4.2.1.33). Catalysed by 3-isopropylmalate/(R)-2-methylmalate dehydratase large subunit: leuC; 3-isopropylmalate/(R)-2-methylmalate dehydratase small subunit: leuD.
- L-Aspartate => L-Asparagine. ATP + L-Aspartate + L-Glutamine + H2O <=> AMP + Diphosphate + L-Asparagine + L-Glutamate (R00578, EC 6.3.5.4). Catalysed by asparagine synthase (glutamine-hydrolysing): asnB (ACRSBM_30065), asnB (ACRSBM_37315).
- L-Glutamine => L-Glutamate. 2 L-Glutamate + NADP+ <=> L-Glutamine + 2-Oxoglutarate + NADPH + H+ (R00114, EC 1.4.1.13). Catalysed by glutamate synthase (NADPH) large chain: gltB (ACRSBM_06030).
- Glycine <=> L-Serine. 5,10-Methylenetetrahydrofolate + Glycine + H2O <=> Tetrahydrofolate + L-Serine (R00945, EC 2.1.2.1). Catalysed by glycine hydroxymethyltransferase: glyA (ACRSBM_06290), glyA (ACRSBM_14040), glyA (ACRSBM_41255).
- (S)-1-Pyrroline-5-carboxylate => L-Proline. L-Proline + NAD+ <=> (S)-1-Pyrroline-5-carboxylate + NADH + H+ (R01248, EC 1.5.1.2). Catalysed by pyrroline-5-carboxylate reductase: proC.
- L-Histidinol => L-Histidine. L-Histidinol + 2 NAD+ + H2O <=> L-Histidine + 2 NADH + 2 H+ (R01158, EC 1.1.1.23). Catalysed by histidinol dehydrogenase: hisD (ACRSBM_05855).

Modules complete in this genome
- Valine/isoleucine biosynthesis, pyruvate => valine / 2-oxobutanoate => isoleucine (M00019)
- Serine biosynthesis, glycerate-3P => serine (M00020)
- Cysteine biosynthesis, serine => cysteine (M00021)
- Histidine biosynthesis, PRPP => histidine (M00026)
- Ornithine biosynthesis, glutamate => ornithine (M00028)
- Ectoine biosynthesis, aspartate => ectoine (M00033)
- Citrate cycle, first carbon oxidation, oxaloacetate => 2-oxoglutarate (M00010)
- Glycolysis, core module involving three-carbon compounds (M00002)
- Pentose phosphate pathway, non-oxidative phase, fructose-6P => ribose-5P (M00007)
- Proline biosynthesis, glutamate => proline (M00015)
- Lysine biosynthesis, succinyl-DAP pathway, aspartate => lysine (M00016)
- Isoleucine biosynthesis, threonine => 2-oxobutanoate => isoleucine (M00570)
- Leucine biosynthesis, 2-oxoisovalerate => 2-oxoisocaproate (M00432)
